A KEGG organism pathway
Organism: Yersinia enterocolitica (type O:5) YE53/03 (Prokaryotes > Bacteria > Enterobacteria > Yersinia)
The steps and any description are KEGG's general ones. This genome's genes are matched to them by orthology.

[Genes]
* YE5303_05761: conserved hypothetical protein [K08311; EC 3.6.1.-]
* rne (YE5303_14661): ribonuclease E [K08300; EC 3.1.26.12]
* mmrA (YE5303_41101): putative DEAD-box helicase [K03732; EC 5.6.2.7]
* eno (YE5303_25931): enolase [K01689; EC 4.2.1.11]
* pnp (YE5303_28981): polyribonucleotide nucleotidyltransferase [K00962; EC 2.7.7.8]
* rhlE (YE5303_33161): putative ATP-dependent RNA helicase [K11927; EC 5.6.2.7]
* rnr (YE5303_29501): ribonuclease R [K12573; EC 3.1.13.1]
* csdA (YE5303_28961): cold-shock dead-box protein A [K05592; EC 5.6.2.7]
* YE5303_28131: putative ATP-dependent DNA helicase [K03654; EC 5.6.2.4]
* recQ (YE5303_41451): ATP-dependent DNA helicase [K03654; EC 5.6.2.4]
* nitA (YE5303_41121): transcription termination factor [K03628]
* pfkA (YE5303_42581): 6-phosphofructokinase [K00850; EC 2.7.1.11]
* dnaK (YE5303_27271): chaperone protein DnaK [K04043]
* crpA (YE5303_29791): 60 kDa chaperonin [K04077; EC 5.6.1.7]
* ymr (YE5303_29571): yersinia multiple regulator [K03666]
* ppk (YE5303_08671): polyphosphate kinase [K00937; EC 2.7.4.1]
* pcnB (YE5303_26161): poly(A) polymerase [K00970; EC 2.7.7.19]

Name of this pathway: RNA degradation - Yersinia enterocolitica (type O:5) YE53/03
KEGG pathway yee03018
Class: Genetic Information Processing > Folding, sorting and degradation
